KBase model GCF_000144405.1: Starch and sucrose metabolism
Organism: Prevotella melaninogenica ATCC 25845
8 reactions and 7 genes.
The model file names no subsystems; reactions are grouped by the subsystem or pathway that their identifiers have in BiGG, VMH, KEGG or MetaCyc, so a group may be only a fragment of its pathway.

reaction | equation | compartment | EC | gene rule | PMID
rxn00022_c0: maltose glucohydrolase | H2O + Maltose => 2 D-Glucose | cytosol | 3.2.1.20 | HMPREF0659_RS07095 or (HMPREF0659_RS10240 and HMPREF0659_RS12095) | -
rxn08127_c0: Amylomaltase (maltotetraose) | Maltose + Maltotetraose <=> D-Glucose + Maltopentaose | cytosol | 2.4.1.25, 2.4.1.8, 3.2.1.20 | HMPREF0659_RS00790 | -
rxn08128_c0: Amylomaltase (maltopentaose) | Maltose + Maltopentaose <=> D-Glucose + Maltohexaose | cytosol | 2.4.1.25, 2.4.1.8, 3.2.1.20 | HMPREF0659_RS00790 | -
rxn08126_c0: Amylomaltase (maltotriose) | Maltose + Amylotriose <=> D-Glucose + Maltotetraose | cytosol | 2.4.1.25, 2.4.1.8, 3.2.1.20 | HMPREF0659_RS00790 | -
rxn00020_c0: cellobiose glucohydrolase | H2O + CELB => 2 beta-D-Glucose | cytosol | 3.2.1.21 | HMPREF0659_RS07860 | -
rxn01967_c0: beta-D-Glucose 1-phosphate 1,6-phosphomutase | beta-D-Glucose 1-phosphate <=> beta-D-Glucose 6-phosphate | cytosol | 5.4.2.6 | HMPREF0659_RS05235 | -
rxn02760_c0: Sucrose 6-phosphate fructohydrolase | H2O + 6-Phosphosucrose <=> D-glucose-6-phosphate + D-Fructose | cytosol | 3.2.1.26 | HMPREF0659_RS00640 | -
rxn00222_c0: cellobiose glucohydrolase | H2O + CELB => 2 D-Glucose | cytosol | 3.2.1.21, 3.2.1.74 | HMPREF0659_RS07860 | -

Genes: HMPREF0659_RS07095, HMPREF0659_RS10240, HMPREF0659_RS12095, HMPREF0659_RS00790, HMPREF0659_RS07860, HMPREF0659_RS05235, HMPREF0659_RS00640